One subsystem of Model Exported from COBRA Toolbox (hongzhonglu/yeast_GEM_multi_omics_analysis), a genome-scale metabolic model of Saccharomyces cerevisiae S288C: 4 reactions and 1 gene.

reaction | equation | compartment | EC | gene rule | PMID
4PP-IP5 pyrophosphorylation to 4,5-PP2-IP4 | 4-diphospho-1D-myo-inositol pentakisphosphate + ATP + H+ => 4,5-bis(diphospho)-1D-myo-inositol tetrakisphosphate + ADP | cytoplasm | - | KCS1 | -
5-diphosphoinositol-1,2,3,4,6-pentakisphosphate synthase | ATP + myo-inositol hexakisphosphate => 5-diphospho-1D-myo-inositol pentakisphosphate + ADP | cytoplasm | - | KCS1 | -
6PP-IP5 pyrophosphorylation to 5,6-PP2-IP4 | 6-diphospho-1D-myo-inositol pentakisphosphate + ATP + H+ => 5,6-bis(diphospho)-1D-myo-inositol tetrakisphosphate + ADP | cytoplasm | - | KCS1 | -
diphosphoinositol-1,3,4,6-tetrakisphosphate synthase | ATP + 2 H+ + myo-inositol 1,3,4,5,6-pentakisphosphate + 2 phosphate => 5,6-bis(diphospho)-1D-myo-inositol tetrakisphosphate + ADP + 2 H2O | cytoplasm | - | KCS1 | -

Subsystem: Phosphatidylinositol signaling system